2702.524 (emmamglass/bacterialvaginosis_interactions): Exchange and demand reactions
Organism: Gardnerella vaginalis
73 reactions.

Boundary reactions, extracellular, both ways: L-Prolinylglycine; Tetradecenoyl-CoA; Farnesylfarnesylgeraniol; Selenocysteine; Dethiobiotin; Acetyl-ACP; Tetrathionate; hexadecanoyl-acp; Na+; L-alanine-D-glutamate-meso-2,6-diaminoheptanedioate-D-alanine; L-ala-L-leu; K+; Farnesyldiphosphate; fructoselysine; 3-Methyl-2-oxobutanoate; Glycerophosphoglycerol; Supraene; Sphinganine 1-phosphate; tetracosanoate; L-ala-L-gln; Celloheptaose; Citrate; Selenite; Mg; 5-Methyltetrahydrofolate; Ala-Ala; TPP; Cl-; Co3+; L-met-L-ala; Quinolinate; Ca2+; Mn2+; fe3; L-Malate; Oxaloacetate; Catechol; Malonyl-CoA; UDP-N-acetylglucosamine; FADH2; dAMP; L-ala-L-his; 3MOP; H2O; methymenaquinol 7; H+; Sulfite; L-Alanine; L-Arginine; L-Asparagine; L-Aspartate; L-Cysteine; L-Glutamine; L-Glutamate; Glycine; L-Histidine; L-Isoleucine; L-Leucine; L-Lysine; L-Methionine; L-Phenylalanine; L-Proline; L-Serine; L-Threonine; L-Tryptophan; L-Tyrosine; L-Valine; D-Glucose; Co2+; Fe2+; N2; Ubiquinone-8.
Boundary reactions, cytosol, leaves the system: Biomass.